Lactobacillus plantarum strain P86 (Tjmoutinho/Lactobacillus): Glycine, serine and threonine metabolism
Organism: Lactiplantibacillus plantarum
21 reactions and 30 genes.
The model file names no subsystems; reactions are grouped by the subsystem or pathway that their identifiers have in BiGG, VMH, KEGG or MetaCyc, so a group may be only a fragment of its pathway.

1. ATP:L-aspartate 4-phosphotransferase (rxn00337_c), EC 2.7.2.4
   ATP + L-Aspartate <=> ADP + 4-Phospho-L-aspartate  (cytosol)
   Genes: (1590_._333_._peg_._1559 or 1590_._333_._peg_._1598) or 1590_._333_._peg_._1386

2. L-Aspartate-4-semialdehyde:NADP+ oxidoreductase (phosphorylating) (rxn01643_c), EC 1.2.1.11
   NADPH + H+ + 4-Phospho-L-aspartate => NADP + Phosphate + L-Aspartate4-semialdehyde  (cytosol)
   Genes: 1590_._333_._peg_._671 or 1590_._333_._peg_._671

3. L-Homoserine:NAD+ oxidoreductase (rxn01301_c), EC 1.1.1.3
   NAD + L-Homoserine <=> NADH + H+ + L-Aspartate4-semialdehyde  (cytosol)
   Genes: (1590_._333_._peg_._1092 or 1590_._333_._peg_._643) or (1590_._333_._peg_._1092 or 1590_._333_._peg_._643)

4. L-Homoserine:NADP+ oxidoreductase (rxn01302_c), EC 1.1.1.3
   NADP + L-Homoserine <=> NADPH + H+ + L-Aspartate4-semialdehyde  (cytosol)
   Genes: (1590_._333_._peg_._1092 or 1590_._333_._peg_._643) or (1590_._333_._peg_._1092 or 1590_._333_._peg_._643)

5. ATP:(R)-glycerate 3-phosphotransferase (rxn01102_c), EC 2.7.1.31
   ATP + Glycerate <=> ADP + H+ + 3-Phosphoglycerate  (cytosol)
   Genes: 1590_._333_._peg_._804

6. 3-Phospho-D-glycerate:NAD+ 2-oxidoreductase (rxn01101_c), EC 1.1.1.95
   NAD + 3-Phosphoglycerate <=> NADH + H+ + 3-Phosphonooxypyruvate  (cytosol)
   Genes: 1590_._333_._peg_._1566 or 1590_._333_._peg_._2154 or 1590_._333_._peg_._2566

7. 3-Phosphoserine:2-oxoglutarate aminotransferase (rxn02914_c), EC 2.6.1.52
   2-Oxoglutarate + phosphoserine <=> L-Glutamate + 3-Phosphonooxypyruvate  (cytosol)
   Genes: 1590_._333_._peg_._2155

8. D-Glycerate:NADP+ 2-oxidoreductase (rxn01013_c), EC 1.1.1.79, 1.1.1.81
   NADP + Glycerate <=> NADPH + H+ + Hydroxypyruvate  (cytosol)
   Genes: 1590_._333_._peg_._2585 or 1590_._333_._peg_._2585

9. D-Glycerate:NAD+ 2-oxidoreductase (rxn01011_c), EC 1.1.1.26, 1.1.1.29, 1.1.1.81
   NAD + Glycerate <=> NADH + H+ + Hydroxypyruvate  (cytosol)
   Genes: 1590_._333_._peg_._2585 or 1590_._333_._peg_._2585 or 1590_._333_._peg_._2585

10. ATP:L-homoserine O-phosphotransferase (rxn01300_c), EC 2.7.1.39
   ATP + L-Homoserine <=> ADP + H+ + O-Phospho-L-homoserine  (cytosol)
   Genes: 1590_._333_._peg_._1091

11. O-phospho-L-homoserine phosphate-lyase (adding water;L-threonine-forming) (rxn01069_c), EC 4.2.3.1, 4.2.99.2
   H2O + O-Phospho-L-homoserine => Phosphate + L-Threonine  (cytosol)
   Genes: 1590_._333_._peg_._2213

12. L-Arginine:glycine amidinotransferase (rxn00404_c), EC 2.1.4.1
   Glycine + L-Arginine <=> Ornithine + Glycocyamine  (cytosol)
   Genes: 1590_._333_._peg_._2903 or 1590_._333_._peg_._45

13. rxn12191 (rxn12191_c), EC 1.1.1.-, 1.1.1.1
   NADP + Choline <=> NADPH + H+ + Betaine aldehyde  (cytosol)
   Genes: 1590_._333_._peg_._1666 or 1590_._333_._peg_._2388 or 1590_._333_._peg_._2731 or 1590_._333_._peg_._363 or 1590_._333_._peg_._439

14. choline dehydrogenase (rxn10770_c), EC 1.1.1.1
   NAD + Choline <=> NADH + H+ + Betaine aldehyde  (cytosol)
   Genes: 1590_._333_._peg_._1666 or 1590_._333_._peg_._2388 or 1590_._333_._peg_._2731 or 1590_._333_._peg_._363 or 1590_._333_._peg_._439

15. L-cystathionine cysteine-lyase (deaminating; 2-oxobutanoate-forming) (rxn00742_c), EC 4.4.1.1
   H2O + Cystathionine => NH3 + L-Cysteine + 2-Oxobutyrate  (cytosol)
   Genes: 1590_._333_._peg_._2191

16. L-serine hydro-lyase (adding hydrogen sulfide, L-cysteine-forming) (rxn05909_c), EC 4.2.1.22
   L-Serine + H+ + H2S <=> H2O + L-Cysteine  (cytosol)
   Genes: 1590_._333_._peg_._2192

17. D-serine ammonia-lyase (rxn00166_c), EC 4.3.1.18
   D-Serine => NH3 + Pyruvate  (cytosol)
   Genes: 1590_._333_._peg_._2554

18. L-serine ammonia-lyase (rxn00165_c), EC 4.2.1.13, 4.3.1.17, 4.3.1.19
   L-Serine => NH3 + Pyruvate  (cytosol)
   Genes: 1590_._333_._peg_._1407 and 1590_._333_._peg_._1408

19. 5,10-Methylenetetrahydrofolate:glycine hydroxymethyltransferase (rxn00692_c), EC 2.1.2.1
   H2O + Glycine + 5-10-Methylenetetrahydrofolate <=> L-Serine + Tetrahydrofolate  (cytosol)
   Genes: 1590_._333_._peg_._1252

20. L-serine hydro-lyase [adding 1-C-(indol-3-yl)glycerol 3-phosphate; L-tryptophan and glyceraldehyde-3-phosphate-forming] (rxn01964_c), EC 4.2.1.20
   L-Serine + Indoleglycerol phosphate => H2O + L-Tryptophan + Glyceraldehyde3-phosphate  (cytosol)
   Genes: 1590_._333_._peg_._2392 and 1590_._333_._peg_._2393

21. S-aminomethyldihydrolipoylprotein:(6S)-tetrahydrofolate aminomethyltransferase (ammonia-forming) (rxn06600_c), EC 2.1.2.10
   Tetrahydrofolate + S-Aminomethyldihydrolipoylprotein => NH3 + 5-10-Methylenetetrahydrofolate + Dihydrolipolprotein  (cytosol)
   Genes: 1590_._333_._peg_._2249